One subsystem of AGORA 1.03 Clostridium sp. 7_2_43FAA, a genome-scale metabolic model of Clostridium sp. 7_2_43FAA: 23 reactions and 13 genes.

reaction | equation | compartment | EC | gene rule | PMID
(S)-2-methylbutanoyl-CoA:oxygen 2,3-oxidoreductase | 2 2-methylbutanoyl-CoA(4-) + O2 -> 2 2-methylcrotonoyl-CoA(4-) + 2 H2O | cytosol | 1.3.99.2 | 457396.3.peg.2026 | -
acyl-CoA dehydrogenase (Isobutiryl-CoA) | 2 isobutyryl-CoA(4-) + O2 -> 2 2-Methylprop-2-enoyl-CoA + 2 H2O | cytosol | 1.3.99.2 | 457396.3.peg.2026 | -
dihydroxy-acid dehydratase (2,3-dihydroxy-3-methylbutanoate) | (R)-2,3-Dihydroxy-3-methylbutanoate -> 3-methyl-2-oxobutanoate + H2O | cytosol | 4.2.1.9 | 457396.3.peg.1615 or 457396.3.peg.2221 | -
3-methyl-2-oxobutanoate synthase | 3-Carboxy-3-hydroxy-4-methylpentanoate + CoA + H+ <-> 3-methyl-2-oxobutanoate + Acetyl-CoA + H2O | cytosol | - | 457396.3.peg.2400 | -
Valine Transaminase | 2-Oxoglutarate + L-valine <-> 3-methyl-2-oxobutanoate + L-glutamate(1-) | cytosol | 2.6.1.42, 2.6.1.6 | 457396.3.peg.1944 or 457396.3.peg.2081 | -
Isoleucine Transaminase | 2-Oxoglutarate + L-isoleucine <-> 3-methyl-2-oxopentanoate + L-glutamate(1-) | cytosol | 2.6.1.42 | 457396.3.peg.1944 or 457396.3.peg.2081 | -
Leucine Transaminase | 2-Oxoglutarate + L-leucine <-> 4-methyl-2-oxopentanoate + L-glutamate(1-) | cytosol | 2.6.1.42, 2.6.1.6, 2.6.1.67 | 457396.3.peg.1944 or 457396.3.peg.2081 | -
citramalate synthase | Acetyl-CoA + H2O + pyruvate -> (R)-2-Methylmalate + CoA + H+ | cytosol | - | 457396.3.peg.1611 | -
3-isopropylmalate dehydrogenase (EC 1.1.1.85) | 3-Carboxy-2-hydroxy-4-methylpentanoate + NAD+ <-> 3-Carboxy-4-methyl-2-oxopentanoate + H+ + NADH | cytosol | - | 457396.3.peg.1614 | -
2-Oxo-4-methyl-3-carboxypentanoate decarboxylation | 3-Carboxy-4-methyl-2-oxopentanoate + H+ -> 4-methyl-2-oxopentanoate + CO2 | cytosol | 1.1.1.85 | - | -
3-isopropylmalate dehydratase | 3-Carboxy-2-hydroxy-4-methylpentanoate <-> 2-Isopropylmaleate + H2O | cytosol | 4.2.1.33 | 457396.3.peg.1612 and 457396.3.peg.1613 | -
2-isopropylmalate hydratase | 2-Isopropylmaleate + H2O <-> 3-Carboxy-3-hydroxy-4-methylpentanoate | cytosol | 4.2.1.33 | 457396.3.peg.1612 and 457396.3.peg.1613 | -
ketol-acid reductoisomerase (2,3-dihydroxy-3-methylbutanoate) | (R)-2,3-Dihydroxy-3-methylbutanoate + NADP+ <-> (S)-2-Acetolactate + H+ + NADPH | cytosol | 1.1.1.383, 1.1.1.86 | 457396.3.peg.1617 | -
2-Acetolactate pyruvate-lyase (carboxylating) | (S)-2-Acetolactate + Thiamine diphosphate <-> Hydroxy ethyl Thiamin diphosphate + pyruvate | cytosol | 2.2.1.6 | 457396.3.peg.1610 and 457396.3.peg.1616 | -
(S)-2-Aceto-2-hydroxybutanoate pyruvate-lyase (carboxylating) | 2-Oxobutanoate + Hydroxy ethyl Thiamin diphosphate <-> (S)-2-Aceto-2-hydroxybutanoate + Thiamine diphosphate | cytosol | - | 457396.3.peg.1610 and 457396.3.peg.1616 | -
(S)-2-Aceto-2-hydroxybutanoate isomerase | (S)-2-Aceto-2-hydroxybutanoate <-> (R)-3-Hydroxy-3-methyl-2-oxopentanoate | cytosol | - | 457396.3.peg.1617 | -
(R)-2,3-Dihydroxy-3-methylpentanoate:NADP+ oxidoreductase | (R)-2,3-Dihydroxy-3-methylpentanoate + NADP+ <-> (R)-3-Hydroxy-3-methyl-2-oxopentanoate + H+ + NADPH | cytosol | - | 457396.3.peg.1617 | -
ketol-acid reductoisomerase (2-Acetolactate) | (S)-2-Aceto-2-hydroxybutanoate + H+ + NADPH <-> (R)-2,3-Dihydroxy-3-methylpentanoate + NADP+ | cytosol | 1.1.1.86 | 457396.3.peg.1617 | -
Dihydroxy-acid dehydratase (2,3-dihydroxy-3-methylpentanoate) | (R)-2,3-Dihydroxy-3-methylpentanoate -> 3-methyl-2-oxopentanoate + H2O | cytosol | 4.2.1.9 | 457396.3.peg.1615 or 457396.3.peg.2221 | -
pyruvatethiamin diphosphate acetaldehydetransferase | H+ + pyruvate + Thiamine diphosphate -> CO2 + Hydroxy ethyl Thiamin diphosphate | cytosol | - | 457396.3.peg.1610 and 457396.3.peg.1616 | -
Lipoamide synthase | S-Acetyldihydrolipoamide + Thiamine diphosphate -> Hydroxy ethyl Thiamin diphosphate + lipoamide | cytosol | - | - | -
(S)-2-Acetolactate isomerase | (S)-2-Acetolactate <-> 2-Oxo-3-hydroxyisovalerate | cytosol | - | 457396.3.peg.1617 | -
ketol-acid reductoisomerase (2,3-dihydroxy-3-methylbutanoate) | (R)-2,3-Dihydroxy-3-methylbutanoate + NADP+ <-> 2-Oxo-3-hydroxyisovalerate + H+ + NADPH | cytosol | - | 457396.3.peg.1617 | -

Subsystem: Valine, leucine, and isoleucine metabolism